# Cardiolipin Biosynthesis CL(8:0/19:0/i-21:0/i-21:0) (SMP0327832)

Organism: Mus musculus
Category: Metabolite Pathway / Metabolic

## Description
Cardiolipin (CL) is an important component of the inner mitochondrial membrane where it constitutes about 20% of the total lipid composition. It is essential for the optimal function of numerous enzymes that are involved in mitochondrial energy metabolism (Wikipedia). Cardiolipin biosynthesis occurs mainly in the mitochondria, but there also exists an alternative synthesis route for CDP-diacylglycerol that takes place in the endoplasmic reticulum. This second route may supplement this pathway. All membrane-localized enzymes are coloured dark green in the image. First, dihydroxyacetone phosphate (or glycerone phosphate) from glycolysis is used by the cytosolic enzyme glycerol-3-phosphate dehydrogenase [NAD(+)] to synthesize sn-glycerol 3-phosphate. Second, the mitochondrial outer membrane enzyme glycerol-3-phosphate acyltransferase esterifies an acyl-group to the sn-1 position of sn-glycerol 3-phosphate to form 1-acyl-sn-glycerol 3-phosphate (lysophosphatidic acid or LPA). Third, the enzyme 1-acyl-sn-glycerol-3-phosphate acyltransferase converts LPA into phosphatidic acid (PA or 1,2-diacyl-sn-glycerol 3-phosphate) by esterifying an acyl-group to the sn-2 position of the glycerol backbone. PA is then transferred to the inner mitochondrial membrane to continue cardiolipin synthesis. Fourth, magnesium-dependent phosphatidate cytidylyltransferase catalyzes the conversion of PA into CDP-diacylglycerol. Fifth, CDP-diacylglycerol--glycerol-3-phosphate 3-phosphatidyltransferase synthesizes phosphatidylglycerophosphate (PGP). Sixth, phosphatidylglycerophosphatase and protein-tyrosine phosphatase dephosphorylates PGP to form phosphatidylglycerol (PG). Last, cardiolipin synthase catalyzes the synthesis of cardiolipin by transferring a phosphatidyl group from a second CDP-diacylglycerol to PG. It requires a divalent metal cation cofactor.

## References
PMID 3027100, PMID 3755721, PMID 3015943, PMID 1721057, PMID 16682971, PMID 16141072